Model Exported from COBRA Toolbox (Ampholyt/ppa-yli-comparison): genome-scale metabolic model of Yarrowia lipolytica CLIB122
File iNL895_corr.xml in the GitHub repository Ampholyt/ppa-yli-comparison.

The model has 2008 reactions, 1590 metabolites and 899 genes. Metabolites by compartment: cytoplasm 1590.

Subsystems (reactions, genes):
- G group1: 2008, 899

Biomass reaction biomass production: 1.1358 (1->3)-beta-D-glucan + 1e-06 (1->6)-beta-D-glucan + 0.35734 Ala-tRNA(Ala) + 0.051 AMP + 0.13579 Arg-tRNA(Arg) + 0.17152 Asn-tRNA(Asn) + 0.17152 Asp-tRNA(Asp) + 59.276 ATP + 0.05 CMP + 0.04288 Cys-tRNA(Cys) + 0.003587 dAMP + 0.002432 dCMP + 0.002432 dGMP + 0.003587 dTMP + 0.268 Gln-tRNA(Gln) + 0.268 Glu-tRNA(Glu) + 1e-06 Gly-tRNA(Gly) + 0.32518 L-glycine + 0.51852 glycogen + 0.051 GMP + 0.075041 His-tRNA(His) + 0.17152 Ile-tRNA(Ile) + 0.25014 Leu-tRNA(Leu) + lipid + 0.23942 Lys-tRNA(Lys) + 0.82099 mannan + 0.050027 Met-tRNA(Met) + 0.11435 Phe-tRNA(Phe) + 0.12864 Pro-tRNA(Pro) + 0.0009 riboflavin + 0.25371 Ser-tRNA(Ser) + 0.02 sulphate + 0.19653 Thr-tRNA(Thr) + 0.028 Trp-tRNA(Trp) + 0.096481 Tyr-tRNA(Tyr) + 0.067 UMP + 0.25728 Val-tRNA(Val) => 59.276 ADP + biomass + 59.305 phosphate

Biomass reaction biomass_C: 0.9434 (1->3)-beta-D-glucan + 7.5e-05 1-phosphatidyl-1D-myo-inositol + 0.0068599 alpha,alpha-trehalose + 0.055401 AMP + 23.09 ATP + 0.86836 chitin + 0.05721 CMP + 0.01007 dAMP + 0.010436 dCMP + 0.0092263 dGMP + 0.010353 dTMP + 0.035251 ergosterol + 0.50994 L-glycine + 0.050871 GMP + 0.56794 L-alanine + 0.12556 L-arginine + 0.1865 L-asparagine + 0.18653 L-aspartate + 0.0036316 L-cysteine + 0.2439 L-glutamate + 0.24387 L-glutamine + 0.053881 L-histidine + 0.090566 L-isoleucine + 0.19455 L-leucine + 0.275 L-lysine + 0.044232 L-methionine + 0.082571 L-phenylalanine + 0.20637 L-proline + 0.2847 L-serine + 0.21054 L-threonine + 0.0021544 L-tryptophan + 0.041282 L-tyrosine + 0.17277 L-valine + 0.23585 mannan + 5.8e-05 phosphatidate + 3.5e-05 phosphatidyl-L-serine + 0.00034649 phosphatidylcholine + 0.00023677 phosphatidylethanolamine + 0.02 sulphate + 0.00023403 triglyceride + 0.059363 UMP + 0.0030293 zymosterol => 23.09 ADP + biomass + 23.09 phosphate